One subsystem of AGORA2 Salmonella enterica subsp enterica serovar Agona str 52 F 08, a genome-scale metabolic model of Salmonella enterica subsp enterica serovar Agona str 52 F 08, version 2.01: 5 reactions and 6 genes.

reaction | equation | compartment | EC | gene rule | PMID
6-phospho-3-hexuloisomerase | D-arabino-6-Phospho-hex-3-ulose <-> D-Fructose 6-phosphate | cytosol | 5.3.1.27 | SA52_RS13675 or (WP_001149561.1 or SA52_RS14905) | -
alpha,beta-Dihydroxyethyl-TPP:formaldehyde glycolaldehydetransferase | alpha,beta-Dihydroxyethyl-ThDP + formaldehyde <-> glycerone + H+ + Thiamine diphosphate | cytosol | - | WP_000006778.1 | -
D-Xylulose-5-phosphate:formaldehyde glycolaldehydetransferase | formaldehyde + D-xylulose 5-phosphate(2-) <-> glycerone + Glyceraldehyde 3-phosphate | cytosol | - | WP_000006778.1 | -
formaldehyde dehydrogenase | hydroxymethylglutathione + NAD+ <-> S-formylglutathionate(1-) + H+ + NADH | cytosol | 1.1.1, 1.1.1.284 | SA52_RS19075 | -
S-(hydroxymethyl)glutathione:NADP+ oxidoreductase | S-(hydroxymethyl)glutathione(1-) + NADP+ <-> S-formylglutathionate(1-) + H+ + NADPH | cytosol | 1.1.1.284 | WP_000646110.1 or SA52_RS19075 | -

Genes: SA52_RS13675, WP_001149561.1, SA52_RS14905, WP_000006778.1, SA52_RS19075, WP_000646110.1

Subsystem: Methane metabolism